Sphingolipid metabolism - Altererythrobacter sp. BO-6
KEGG pathway alh00600
Organism: Altererythrobacter sp. BO-6 (Prokaryotes > Bacteria > Alphaproteobacteria > Altererythrobacter)
The steps and any description are KEGG's general ones. This genome's genes are matched to them by orthology.
Class: Metabolism > Lipid metabolism

## Reactions
* Dihydroceramide => N-Acylsphingosine. Dihydroceramide + 2 Ferrocytochrome b5 + Oxygen + 2 H+ <=> N-Acylsphingosine + 2 Ferricytochrome b5 + 2 H2O (R06519, EC 1.14.19.17). Catalysed by sphingolipid 4-desaturase/C4-monooxygenase: G6N82_12570.
* Digalactosylceramide => Galactosylceramide. Digalactosylceramide + H2O <=> Galactosylceramide + D-Galactose (R04019, EC 3.2.1.22). Catalysed by alpha-galactosidase: G6N82_04185.
* Sulfatide => Galactosylceramide. Sulfatide + H2O <=> Galactosylceramide + Sulfate (R04856, EC 3.1.6.8). Catalysed by arylsulfatase A: G6N82_04650.
* Lactosylceramide => Glucosylceramide. Lactosylceramide + H2O <=> Glucosylceramide + D-Galactose (R03355, EC 3.2.1.23). Catalysed by beta-galactosidase: G6N82_04660, G6N82_04665.
* Lactosylceramide sulfate => Lactosylceramide. Lactosylceramide sulfate + H2O <=> Lactosylceramide + Sulfate (R12961, EC 3.1.6.8). Catalysed by arylsulfatase A: G6N82_04650.
* alpha-D-Galactosyl-(1->4)-beta-D-galactosyl-(1->4)-beta-D-glucosyl-(1<->1)-ceramide => Lactosylceramide. alpha-D-Galactosyl-(1->4)-beta-D-galactosyl-(1->4)-beta-D-glucosyl-(1<->1)-ceramide + H2O <=> D-Galactose + Lactosylceramide (R03618, EC 3.2.1.22). Catalysed by alpha-galactosidase: G6N82_04185.
